# Biosynthesis of cofactors - Aequorivita marisscotiae
KEGG pathway aequ01240
Organism: Aequorivita marisscotiae (Prokaryotes > Bacteria > Bacteroidota > Aequorivita)
Projected from a reference pathway through KEGG orthologs, so not all of it need apply to this organism.
Only part of this genome's gene assignments is listed here.
Class: Pathway map

## Heme biosynthesis, plants and bacteria, glutamate => heme (module M00121, complete in this genome)
Step 1: L-Glutamate => L-Glutamyl-tRNA(Glu). tRNA(Glu) + L-Glutamate + ATP <=> L-Glutamyl-tRNA(Glu) + Diphosphate + AMP (R05578, EC 6.1.1.17). Catalysed by glutamyl-tRNA synthetase: gltX (QCQ61_04545).
Step 2: L-Glutamyl-tRNA(Glu) => (S)-4-Amino-5-oxopentanoate. L-Glutamyl-tRNA(Glu) + NADPH + H+ <=> (S)-4-Amino-5-oxopentanoate + tRNA(Glu) + NADP+ (R04109, EC 1.2.1.70). Catalysed by glutamyl-tRNA reductase: hemA (QCQ61_05600).
Step 3: (S)-4-Amino-5-oxopentanoate => 5-Aminolevulinate. 5-Aminolevulinate <=> (S)-4-Amino-5-oxopentanoate (R02272, EC 5.4.3.8). Catalysed by glutamate-1-semialdehyde 2,1-aminomutase: hemL (QCQ61_02725).
Step 4: 5-Aminolevulinate => Porphobilinogen. 2 5-Aminolevulinate <=> Porphobilinogen + 2 H2O (R00036, EC 4.2.1.24). Catalysed by porphobilinogen synthase: hemB (QCQ61_05640).
Step 5: Porphobilinogen => Hydroxymethylbilane. 4 Porphobilinogen + H2O <=> Hydroxymethylbilane + 4 Ammonia (R00084, EC 2.5.1.61). Catalysed by hydroxymethylbilane synthase: hemC (QCQ61_05605).
Step 6: Hydroxymethylbilane => Uroporphyrinogen III. Reaction R03165.
Step 7: Uroporphyrinogen III => Coproporphyrinogen III. Uroporphyrinogen III <=> Coproporphyrinogen III + 4 CO2 (R03197, EC 4.1.1.37). Catalysed by uroporphyrinogen decarboxylase: hemE (QCQ61_05615).
Step 8: Coproporphyrinogen III => Protoporphyrinogen IX. Coproporphyrinogen III + Oxygen <=> Protoporphyrinogen IX + 2 CO2 + 2 H2O (R03220, EC 1.3.3.3). Catalysed by coproporphyrinogen III oxidase: hemF (QCQ61_05635). Alternatively: Coproporphyrinogen III + 2 S-Adenosyl-L-methionine <=> Protoporphyrinogen IX + 2 CO2 + 2 L-Methionine + 2 5'-Deoxyadenosine (R06895, EC 1.3.98.3). Catalysed by oxygen-independent coproporphyrinogen III oxidase: hemN (QCQ61_10605).
Step 9: Protoporphyrinogen IX => Protoporphyrin. Reaction R03222 or R09489 or R12605.
Step 10: Protoporphyrin => Heme. Protoporphyrin + Fe2+ <=> Heme + 2 H+ (R00310, EC 4.98.1.1). Catalysed by protoporphyrin/coproporphyrin ferrochelatase: hemH (QCQ61_05590).

## NAD biosynthesis, aspartate => quinolinate => NAD (module M00115, complete in this genome)
Step 1: L-Aspartate => Iminoaspartate. L-Aspartate + Oxygen <=> Iminoaspartate + Hydrogen peroxide (R00481, EC 1.4.3.16). Catalysed by L-aspartate oxidase: nadB (QCQ61_10475).
Step 2: Iminoaspartate => Quinolinate. Quinolinate + 2 H2O + Orthophosphate <=> Iminoaspartate + Glycerone phosphate (R04292, EC 2.5.1.72). Catalysed by quinolinate synthase: nadA (QCQ61_10470).
Step 3: Quinolinate => Nicotinate D-ribonucleotide. Nicotinate D-ribonucleotide + Diphosphate + CO2 <=> Quinolinate + 5-Phospho-alpha-D-ribose 1-diphosphate (R03348, EC 2.4.2.19). Catalysed by nicotinate-nucleotide pyrophosphorylase (carboxylating): nadC (QCQ61_15020).
Step 4: Nicotinate D-ribonucleotide => Deamino-NAD+. ATP + Nicotinate D-ribonucleotide <=> Diphosphate + Deamino-NAD+ (R03005, EC 2.7.7.18). Catalysed by nicotinate-nucleotide adenylyltransferase: nadD (QCQ61_04270).
Step 5: Deamino-NAD+ => NAD+. ATP + Deamino-NAD+ + Ammonia <=> AMP + Diphosphate + NAD+ (R00189, EC 6.3.1.5). Catalysed by NAD+ synthase: nadE (QCQ61_01375).

## Lipoic acid biosynthesis, plants and bacteria, octanoyl-ACP => dihydrolipoyl-E2/H (module M00881, complete in this genome)
Step 1: Octanoyl-[acp] => [Lipoyl-carrier protein E2]-N6-octanoyl-L-lysine. Octanoyl-[acp] + Lipoyl-carrier protein E2 <=> [Lipoyl-carrier protein E2]-N6-octanoyl-L-lysine + Acyl-carrier protein (R12427, EC 2.3.1.181). Catalysed by lipoyl(octanoyl) transferase: lipB (QCQ61_02680).
Step 2: [Lipoyl-carrier protein E2]-N6-octanoyl-L-lysine => Enzyme N6-(dihydrolipoyl)lysine. [Lipoyl-carrier protein E2]-N6-octanoyl-L-lysine + [Fe-S] cluster scaffold protein carrying a [4Fe-4S]2+ cluster + 2 S-Adenosyl-L-methionine + 2 Reduced [2Fe-2S] ferredoxin + 8 H+ <=> Enzyme N6-(dihydrolipoyl)lysine + [Fe-S] cluster scaffold protein + 2 Hydrogen sulfide + 4 Fe2+ + 2 L-Methionine + 2 5'-Deoxyadenosine + 2 Oxidized [2Fe-2S] ferredoxin (R12423, EC 2.8.1.8). Catalysed by lipoyl synthase: lipA (QCQ61_07930).
Step 3: From the substrate of step 1: Octanoyl-[acp] => [Glycine cleavage system H]-N6-octanoyl-L-lysine. Octanoyl-[acp] + Glycine cleavage system H <=> [Glycine cleavage system H]-N6-octanoyl-L-lysine + Acyl-carrier protein (R12428, EC 2.3.1.181). Catalysed by lipoyl(octanoyl) transferase: lipB.
Step 4: [Glycine cleavage system H]-N6-octanoyl-L-lysine => Dihydrolipoylprotein. [Glycine cleavage system H]-N6-octanoyl-L-lysine + [Fe-S] cluster scaffold protein carrying a [4Fe-4S]2+ cluster + 2 S-Adenosyl-L-methionine + 2 Reduced [2Fe-2S] ferredoxin + 8 H+ <=> Dihydrolipoylprotein + [Fe-S] cluster scaffold protein + 2 Hydrogen sulfide + 4 Fe2+ + 2 L-Methionine + 2 5'-Deoxyadenosine + 2 Oxidized [2Fe-2S] ferredoxin (R12424, EC 2.8.1.8). Catalysed by lipoyl synthase: lipA.

## Pantothenate biosynthesis, valine/L-aspartate => pantothenate (module M00119, partly present)
Step 1: L-Valine <=> 3-Methyl-2-oxobutanoic acid. L-Valine + 2-Oxoglutarate <=> 3-Methyl-2-oxobutanoic acid + L-Glutamate (R01214, EC 2.6.1.42). Catalysed by branched-chain amino acid aminotransferase: QCQ61_08270.
Step 2: 3-Methyl-2-oxobutanoic acid => 2-Dehydropantoate. 5,10-Methylenetetrahydrofolate + 3-Methyl-2-oxobutanoic acid + H2O <=> Tetrahydrofolate + 2-Dehydropantoate (R01226, EC 2.1.2.11). Catalysed by 3-methyl-2-oxobutanoate hydroxymethyltransferase: panB (QCQ61_11490).
Step 3: 2-Dehydropantoate => (R)-Pantoate. Reaction R02472.
Step 4: New starting compound: L-Aspartate => beta-Alanine. Reaction R00489.
Step 5: (R)-Pantoate + beta-Alanine => Pantothenate. ATP + (R)-Pantoate + beta-Alanine <=> AMP + Diphosphate + Pantothenate (R02473, EC 6.3.2.1). Catalysed by pantoate--beta-alanine ligase: panC (QCQ61_03615).

## Further reactions
- Isochorismate => 2-Succinyl-5-enolpyruvyl-6-hydroxy-3-cyclohexene-1-carboxylate. Isochorismate + 2-Oxoglutarate <=> 2-Succinyl-5-enolpyruvyl-6-hydroxy-3-cyclohexene-1-carboxylate + CO2 (R08165, EC 2.2.1.9). Catalysed by 2-succinyl-5-enolpyruvyl-6-hydroxy-3-cyclohexene-1-carboxylate synthase: menD (QCQ61_11550).
- Malonyl-[acp] methyl ester => 3-Ketoglutaryl-[acp] methyl ester. Malonyl-[acp] methyl ester + Malonyl-[acyl-carrier protein] <=> 3-Ketoglutaryl-[acp] methyl ester + CO2 + Acyl-carrier protein (R10115, EC 2.3.1.179, 2.3.1.41). Catalysed by 3-oxoacyl-[acyl-carrier-protein] synthase I: QCQ61_12380; 3-oxoacyl-[acyl-carrier-protein] synthase II: fabF (QCQ61_05000).
- Glutaryl-[acp] methyl ester => 3-Ketopimeloyl-[acp] methyl ester. Glutaryl-[acp] methyl ester + Malonyl-[acyl-carrier protein] <=> 3-Ketopimeloyl-[acp] methyl ester + CO2 + Acyl-carrier protein (R10119, EC 2.3.1.179, 2.3.1.41). Catalysed by 3-oxoacyl-[acyl-carrier-protein] synthase I: QCQ61_12380; 3-oxoacyl-[acyl-carrier-protein] synthase II: fabF.
- GTP => 2,5-Diamino-6-(5-phospho-D-ribosylamino)pyrimidin-4(3H)-one. GTP + 4 H2O <=> Formate + 2,5-Diamino-6-(5-phospho-D-ribosylamino)pyrimidin-4(3H)-one + 2 Orthophosphate (R00425, EC 3.5.4.25). Catalysed by 3,4-dihydroxy 2-butanone 4-phosphate synthase / GTP cyclohydrolase II: ribB (QCQ61_14315).
- 2,5-Diamino-6-(5-phospho-D-ribosylamino)pyrimidin-4(3H)-one => 5-Amino-6-(5'-phosphoribosylamino)uracil. 2,5-Diamino-6-(5-phospho-D-ribosylamino)pyrimidin-4(3H)-one + H2O <=> 5-Amino-6-(5'-phosphoribosylamino)uracil + Ammonia (R03459, EC 3.5.4.26). Catalysed by diaminohydroxyphosphoribosylaminopyrimidine deaminase / 5-amino-6-(5-phosphoribosylamino)uracil reductase: ribD (QCQ61_15475).
- 5-Amino-6-(5'-phosphoribosylamino)uracil => 5-Amino-6-(5'-phospho-D-ribitylamino)uracil. 5-Amino-6-(5'-phospho-D-ribitylamino)uracil + NADP+ <=> 5-Amino-6-(5'-phosphoribosylamino)uracil + NADPH + H+ (R03458, EC 1.1.1.193). Catalysed by diaminohydroxyphosphoribosylaminopyrimidine deaminase / 5-amino-6-(5-phosphoribosylamino)uracil reductase: ribD.
- D-Ribulose 5-phosphate => L-3,4-Dihydroxybutan-2-one 4-phosphate. D-Ribulose 5-phosphate <=> L-3,4-Dihydroxybutan-2-one 4-phosphate + Formate (R07281, EC 4.1.99.12). Catalysed by 3,4-dihydroxy 2-butanone 4-phosphate synthase / GTP cyclohydrolase II: ribB.
- 5-Amino-6-(1-D-ribitylamino)uracil + L-3,4-Dihydroxybutan-2-one 4-phosphate => 6,7-Dimethyl-8-(D-ribityl)lumazine. 5-Amino-6-(1-D-ribitylamino)uracil + L-3,4-Dihydroxybutan-2-one 4-phosphate <=> 6,7-Dimethyl-8-(D-ribityl)lumazine + 2 H2O + Orthophosphate (R04457, EC 2.5.1.78). Catalysed by 6,7-dimethyl-8-ribityllumazine synthase: ribH (QCQ61_15095).
- Thiamin monophosphate => Thiamin diphosphate. ATP + Thiamin monophosphate <=> ADP + Thiamin diphosphate (R00617, EC 2.7.4.16). Catalysed by thiamine-monophosphate kinase: thiL (QCQ61_03790).
- 1,4-Dihydroxy-2-naphthoate + all-trans-Polyprenyl diphosphate => Demethylmenaquinol. all-trans-Polyprenyl diphosphate + 1,4-Dihydroxy-2-naphthoate <=> Demethylmenaquinol + Diphosphate + CO2 (R10757, EC 2.5.1.74). Catalysed by 1,4-dihydroxy-2-naphthoate polyprenyltransferase: menA (QCQ61_09575).
- Demethylmenaquinol => Menaquinol. Demethylmenaquinol + S-Adenosyl-L-methionine <=> Menaquinol + S-Adenosyl-L-homocysteine (R09736, EC 2.1.1.163). Catalysed by demethylmenaquinone methyltransferase / 2-methoxy-6-polyprenyl-1,4-benzoquinol methylase: ubiE (QCQ61_07615).
- 2-Methoxy-6-all-trans-polyprenyl-1,4-benzoquinol => 5-Methoxy-2-methyl-3-(all-trans-polyprenyl)benzene-1,4-diol. S-Adenosyl-L-methionine + 2-Methoxy-6-all-trans-polyprenyl-1,4-benzoquinol <=> S-Adenosyl-L-homocysteine + 5-Methoxy-2-methyl-3-(all-trans-polyprenyl)benzene-1,4-diol (R09737, EC 2.1.1.201). Catalysed by demethylmenaquinone methyltransferase / 2-methoxy-6-polyprenyl-1,4-benzoquinol methylase: ubiE.
- Coproporphyrin III => Fe-coproporphyrin III. Fe-coproporphyrin III + 2 H+ <=> Coproporphyrin III + Fe2+ (R11329, EC 4.99.1.9). Catalysed by protoporphyrin/coproporphyrin ferrochelatase: hemH.
- 3-Hydroxy-L-kynurenine => 3-Hydroxyanthranilate. 3-Hydroxy-L-kynurenine + H2O <=> 3-Hydroxyanthranilate + L-Alanine (R02668, EC 3.7.1.3). Catalysed by kynureninase: kynU (QCQ61_07870).
- 7,8-Dihydroneopterin => 6-(Hydroxymethyl)-7,8-dihydropterin. 7,8-Dihydroneopterin <=> Glycolaldehyde + 6-(Hydroxymethyl)-7,8-dihydropterin (R03504, EC 4.1.2.25). Catalysed by 7,8-dihydroneopterin aldolase/epimerase/oxygenase: folB (QCQ61_04575).
- 6-(Hydroxymethyl)-7,8-dihydropterin => Dihydropteroate. 6-(Hydroxymethyl)-7,8-dihydropterin + 4-Aminobenzoate <=> Dihydropteroate + H2O (R03066, EC 2.5.1.15). Catalysed by dihydropteroate synthase: folP (QCQ61_08070).
- 6-Hydroxymethyl-7,8-dihydropterin diphosphate => Dihydropteroate. 6-Hydroxymethyl-7,8-dihydropterin diphosphate + 4-Aminobenzoate <=> Diphosphate + Dihydropteroate (R03067, EC 2.5.1.15). Catalysed by dihydropteroate synthase: folP.
- 2-Oxo-3-hydroxy-4-phosphobutanoate <=> O-Phospho-4-hydroxy-L-threonine. O-Phospho-4-hydroxy-L-threonine + 2-Oxoglutarate <=> 2-Oxo-3-hydroxy-4-phosphobutanoate + L-Glutamate (R05085, EC 2.6.1.52). Catalysed by phosphoserine aminotransferase: serC (QCQ61_13670).
- Pyridoxine phosphate => Pyridoxal phosphate. Pyridoxine phosphate + Oxygen <=> Hydrogen peroxide + Pyridoxal phosphate (R00278, EC 1.4.3.5). Catalysed by pyridoxamine 5'-phosphate oxidase: pdxH (QCQ61_11720).
- Pantetheine 4'-phosphate => Dephospho-CoA. ATP + Pantetheine 4'-phosphate <=> Diphosphate + Dephospho-CoA (R03035, EC 2.7.7.3). Catalysed by pantetheine-phosphate adenylyltransferase: coaD (QCQ61_07025).
- L-Glutamine => Carbamoyl phosphate. 2 ATP + L-Glutamine + HCO3- + H2O <=> 2 ADP + Orthophosphate + L-Glutamate + Carbamoyl phosphate (R00575, EC 6.3.5.5). Catalysed by carbamoyl-phosphate synthase large subunit: carB (QCQ61_14780); carbamoyl-phosphate synthase small subunit: carA (QCQ61_01035).
- N-Carbamoyl-L-aspartate => (S)-Dihydroorotate. (S)-Dihydroorotate + H2O <=> N-Carbamoyl-L-aspartate (R01993, EC 3.5.2.3). Catalysed by dihydroorotase: QCQ61_03325.
- Orotate + 5-Phospho-alpha-D-ribose 1-diphosphate => Orotidine 5'-phosphate. Orotidine 5'-phosphate + Diphosphate <=> Orotate + 5-Phospho-alpha-D-ribose 1-diphosphate (R01870, EC 2.4.2.10). Catalysed by orotate phosphoribosyltransferase: pyrE (QCQ61_08025).
- Orotidine 5'-phosphate => UMP. Orotidine 5'-phosphate <=> UMP + CO2 (R00965, EC 4.1.1.23). Catalysed by orotidine-5'-phosphate decarboxylase: pyrF (QCQ61_08150).
- Dephospho-CoA => CoA. ATP + Dephospho-CoA <=> ADP + CoA (R00130, EC 2.7.1.24). Catalysed by dephospho-CoA kinase: coaE (QCQ61_15375).
- N6-(1,2-Dicarboxyethyl)-AMP => AMP. N6-(1,2-Dicarboxyethyl)-AMP <=> Fumarate + AMP (R01083, EC 4.3.2.2). Catalysed by adenylosuccinate lyase: purB (QCQ61_14705).
- UMP <=> UDP. ATP + UMP <=> ADP + UDP (R00158, EC 2.7.4.22). Catalysed by uridylate kinase: pyrH (QCQ61_06110).
- Tetrahydrofolate => 5,10-Methylenetetrahydrofolate. 5,10-Methylenetetrahydrofolate + Glycine + H2O <=> Tetrahydrofolate + L-Serine (R00945, EC 2.1.2.1). Catalysed by glycine hydroxymethyltransferase: glyA (QCQ61_15270).
- Heme => Heme O. Heme + H2O + trans,trans-Farnesyl diphosphate <=> Heme O + Diphosphate (R07411, EC 2.5.1.141). Catalysed by heme o synthase: cyoE (QCQ61_06390).
- GTP => 7,8-Dihydroneopterin 3'-triphosphate. GTP + H2O <=> 7,8-Dihydroneopterin 3'-triphosphate + Formate (R00424, EC 3.5.4.16). Catalysed by GTP cyclohydrolase IA: folE (QCQ61_06985), folE (QCQ61_09135), folE (QCQ61_13710).
- 7,8-Dihydroneopterin 3'-triphosphate => 6-Pyruvoyltetrahydropterin. 7,8-Dihydroneopterin 3'-triphosphate <=> 6-Pyruvoyltetrahydropterin + Triphosphate (R04286, EC 4.2.3.12). Catalysed by 6-pyruvoyltetrahydropterin/6-carboxytetrahydropterin synthase: QCQ61_04370.
- Enzyme N6-(dihydrolipoyl)lysine <=> Enzyme N6-(lipoyl)lysine. Enzyme N6-(dihydrolipoyl)lysine + NAD+ <=> Enzyme N6-(lipoyl)lysine + NADH + H+ (R07618, EC 1.8.1.4). Catalysed by dihydrolipoyl dehydrogenase: lpdA (QCQ61_12830), lpdA (QCQ61_14180).
- L-Methionine => S-Adenosyl-L-methionine. Orthophosphate + Diphosphate + S-Adenosyl-L-methionine <=> ATP + L-Methionine + H2O (R00177, EC 2.5.1.6). Catalysed by S-adenosylmethionine synthetase: metK (QCQ61_01525).
- Nicotinamide => Nicotinate. Nicotinamide + H2O <=> Nicotinate + Ammonia (R01268, EC 3.5.1.19). Catalysed by nicotinamidase/pyrazinamidase: pncA (QCQ61_13860).

## Modules complete in this genome
- NAD biosynthesis, aspartate => quinolinate => NAD (M00115)
- Coenzyme A biosynthesis, pantothenate => CoA (M00120)
- Heme biosynthesis, plants and bacteria, glutamate => heme (M00121)
- Lipoic acid biosynthesis, plants and bacteria, octanoyl-ACP => dihydrolipoyl-E2/H (M00881)
